gapseq_com (YunliEricHsieh/IMIC): Reactions with no subsystem (part 24 of 102)
Organism: an organism or community that the file does not name
28846 reactions and 7829 genes.

- MNXM1 + MNXM10 + MNXM735455 -> MNXM8 + MNXM1281 in the cytosol_9. MNXR147964_c9_r, encoded by HLX52_01610 and HLX52_09335 and HLX52_09340.
- MNXM8 + MNXM1281 -> MNXM1 + MNXM10 + MNXM735455 in the cytosol_9. MNXR147964_c9, encoded by HLX52_09290.
- MNXM1 + MNXM10 + MNXM909 -> MNXM8 + MNXM90191 in the cytosol_9. MNXR95713_c9_r, encoded by HLX52_04135 or HLX52_06305.
- H2O + MNXM8 + MNXM732880 -> 2 MNXM1 + MNXM10 + MNXM731835 in the cytosol_9. MNXR101018_c9, encoded by HLX52_06935.
- MNXM1 + MNXM10 + MNXM1526 -> MNXM8 + MNXM2861 in the cytosol_9. MNXR94691_c9_r, encoded by HLX52_09230.
- MNXM8 + MNXM2861 -> MNXM1 + MNXM10 + MNXM1526 in the cytosol_9. MNXR94691_c9, encoded by HLX52_00680 or HLX52_02855 or HLX52_07050.
- 2 MNXM1 + MNXM10 + MNXM1312 -> H2O + MNXM8 + MNXM1895 in the cytosol_9. MNXR100083_c9_r, encoded by HLX52_14010.
- H2O + MNXM8 + MNXM1895 -> 2 MNXM1 + MNXM10 + MNXM1312 in the cytosol_9. MNXR100083_c9, encoded by HLX52_06070.
- 2 MNXM1 + MNXM10 + MNXM738927 -> H2O + MNXM8 + MNXM940 in the cytosol_9. MNXR104876_c9_r, encoded by HLX52_11615.
- MNXM8 + MNXM142 -> MNXM1 + MNXM10 + MNXM114087 in the cytosol_9. MNXR103402_c9, encoded by HLX52_02145 and HLX52_13660.
- 2 MNXM1 + MNXM10 + MNXM645 -> H2O + MNXM8 + MNXM1401 in the cytosol_9. MNXR94831_c9_r, encoded by HLX52_06985.
- H2O + MNXM8 + MNXM1401 -> 2 MNXM1 + MNXM10 + MNXM645 in the cytosol_9. MNXR94831_c9, no gene assigned.
- 2 MNXM1 + MNXM10 + MNXM1572 -> H2O + MNXM8 + MNXM305 in the cytosol_9. MNXR105358_c9_r, encoded by HLX52_06335.
- H2O + MNXM8 + MNXM305 -> 2 MNXM1 + MNXM10 + MNXM1572 in the cytosol_9. MNXR105358_c9, encoded by HLX52_03075 or HLX52_06295 or HLX52_06320 or HLX52_08710 or HLX52_11615.
- 3 MNXM1 + MNXM10 + MNXM726803 -> H2O + MNXM8 + MNXM730595 in the cytosol_9. MNXR151083_c9_r, encoded by HLX52_06820.
- H2O + MNXM8 + MNXM730595 -> 3 MNXM1 + MNXM10 + MNXM726803 in the cytosol_9. MNXR151083_c9, encoded by HLX52_04130 or HLX52_05670.
- 2 MNXM1 + MNXM10 + MNXM728089 -> H2O + MNXM8 + MNXM1745 in the cytosol_9. MNXR152949_c9_r, encoded by HLX52_08030 or HLX52_09935.
- H2O + MNXM8 + MNXM1745 -> 2 MNXM1 + MNXM10 + MNXM728089 in the cytosol_9. MNXR152949_c9, encoded by HLX52_09255.
- MNXM1 + MNXM10 + MNXM1104585 -> MNXM8 + MNXM1104693 in the cytosol_9. MNXR188214_c9_r, encoded by HLX52_12215.
- MNXM8 + MNXM1104693 -> MNXM1 + MNXM10 + MNXM1104585 in the cytosol_9. MNXR188214_c9, no gene assigned.
- MNXM1 + MNXM10 + MNXM1514 -> MNXM8 + MNXM1407 in the cytosol_9. MNXR102495_c9_r, encoded by HLX52_13660 and HLX52_13670.
- MNXM8 + MNXM1407 -> MNXM1 + MNXM10 + MNXM1514 in the cytosol_9. MNXR102495_c9, encoded by HLX52_06360.
- MNXM1 + MNXM10 + MNXM479 -> MNXM8 + MNXM4964 in the cytosol_9. MNXR108795_c9_r, encoded by HLX52_06510.
- MNXM8 + MNXM4964 -> MNXM1 + MNXM10 + MNXM479 in the cytosol_9. MNXR108795_c9, encoded by HLX52_12215.
- 2 MNXM1 + MNXM10 + MNXM727084 -> H2O + MNXM8 + MNXM1107920 in the cytosol_9. MNXR152688_c9_r, encoded by HLX52_05405.
- H2O + MNXM8 + MNXM1107920 -> 2 MNXM1 + MNXM10 + MNXM727084 in the cytosol_9. MNXR152688_c9, encoded by HLX52_01690.
- MNXM1 + MNXM10 + MNXM1602 -> MNXM8 + MNXM741109 in the cytosol_9. MNXR100878_c9_r, encoded by HLX52_07060.
- MNXM8 + MNXM741109 -> MNXM1 + MNXM10 + MNXM1602 in the cytosol_9. MNXR100878_c9, encoded by HLX52_01740.
- MNXM1 + MNXM10 + MNXM733010 -> 2 H2O + MNXM8 + MNXM848 in the cytosol_9. MNXR145234_c9_r, encoded by HLX52_04130 or HLX52_05670.
- 2 H2O + MNXM8 + MNXM848 -> MNXM1 + MNXM10 + MNXM733010 in the cytosol_9. MNXR145234_c9, encoded by HLX52_13665.
- 2 MNXM1 + MNXM10 + MNXM1107209 -> H2O + MNXM8 + MNXM1174 in the cytosol_9. MNXR192167_c9_r, encoded by HLX52_04130 or HLX52_05670.
- H2O + MNXM8 + MNXM1174 -> 2 MNXM1 + MNXM10 + MNXM1107209 in the cytosol_9. MNXR192167_c9, encoded by ((HLX52_00680 or HLX52_02855 or HLX52_03580 or HLX52_03805 or HLX52_03920 or HLX52_04135 or HLX52_05385 or HLX52_06320 or HLX52_07050 or HLX52_07125 or HLX52_07440 or HLX52_07845 or HLX52_08030 or HLX52_08120 or HLX52_08200 or HLX52_08665 or HLX52_09825 or HLX52_09930 or HLX52_09935 or HLX52_10280 or HLX52_11230 or HLX52_11435 or HLX52_11475 or HLX52_11580 or HLX52_12920) and (HLX52_04330 or HLX52_10350) and (HLX52_05885 or HLX52_14055) and HLX52_08530 and HLX52_13660 and HLX52_13670) or HLX52_07915.
- MNXM1 + MNXM10 + MNXM3794 -> MNXM8 + MNXM2673 in the cytosol_9. MNXR109041_c9_r, encoded by HLX52_04130 or HLX52_05670.
- MNXM8 + MNXM2673 -> MNXM1 + MNXM10 + MNXM3794 in the cytosol_9. MNXR109041_c9, encoded by HLX52_11615.
- MNXM1 + MNXM10 + MNXM1104713 -> MNXM8 + MNXM1106166 in the cytosol_9. MNXR192518_c9_r, encoded by HLX52_04130 or HLX52_05670.
- MNXM1106166 -> H2O + MNXM1104633 in the cytosol_9. MNXR192055_c9, encoded by HLX52_04130 or HLX52_05670.
- MNXM8 + MNXM737312 -> MNXM10 + MNXM13 + MNXM153 in the cytosol_9. MNXR146103_c9, encoded by HLX52_01985 or HLX52_02760.
- MNXM1 + MNXM10 + MNXM1104685 -> MNXM8 + MNXM1104681 in the cytosol_9. MNXR188203_c9_r, encoded by HLX52_08030 or HLX52_09935 or HLX52_11475.
- MNXM1104681 -> H2O + MNXM1104631 in the cytosol_9. MNXR153436_c9, encoded by HLX52_08030 or HLX52_09935 or HLX52_11475.
- MNXM1105762 + MNXM1104631 -> MNXM1 + MNXM1105937 + MNXM1092836 in the cytosol_9. MNXR192175_c9_r, encoded by HLX52_13990.
- H2O + MNXM1092836 -> MNXM727276 + MNXM1 + MNXM1043 in the cytosol_9. MNXR190980_c9, encoded by HLX52_01380.
- MNXM3 + MNXM727276 + MNXM1043 -> MNXM1 + MNXM11 + MNXM728294 + MNXM1092836 in the cytosol_9. MNXR190996_c9, encoded by HLX52_01600 and HLX52_09335.
- MNXM735438 + MNXM1092836 -> MNXM732620 + MNXM1104631 in the cytosol_9. MNXR151473_c9, encoded by HLX52_08030 or HLX52_09935 or HLX52_11475.
- MNXM1 + MNXM738702 + MNXM392 -> MNXM5 + MNXM732052 in the cytosol_9. MNXR100336_c9_r, encoded by HLX52_10770.
- MNXM5 + MNXM3963 -> MNXM1 + MNXM738702 + MNXM1093495 in the cytosol_9. MNXR173259_c9, encoded by HLX52_04535.
- MNXM1 + MNXM738702 + MNXM1093495 -> MNXM5 + MNXM3963 in the cytosol_9. MNXR173259_c9_r, encoded by HLX52_01600 or HLX52_04725.
- MNXM3963 -> MNXM69 + MNXM25 in the cytosol_9. MNXR173102_c9, encoded by HLX52_00855.
- MNXM8 + MNXM3963 -> MNXM10 + MNXM13 + MNXM20 in the cytosol_9. MNXR173110_c9, encoded by HLX52_00680 or HLX52_02855 or HLX52_07050.
- MNXM1 + MNXM10 + MNXM1104699 -> MNXM8 + MNXM1104721 in the cytosol_9. MNXR188200_c9_r, encoded by HLX52_01470.
- MNXM8 + MNXM1104721 -> MNXM1 + MNXM10 + MNXM1104699 in the cytosol_9. MNXR188200_c9, encoded by HLX52_03580 or HLX52_06315 or HLX52_08030 or HLX52_09935 or HLX52_11475.
- MNXM1 + MNXM10 + MNXM1174 -> MNXM8 + MNXM1103845 in the cytosol_9. MNXR189056_c9_r, encoded by HLX52_09290.
- MNXM8 + MNXM1103845 -> MNXM1 + MNXM10 + MNXM1174 in the cytosol_9. MNXR189056_c9, encoded by HLX52_01085 and HLX52_01090 and HLX52_05440.
- MNXM1 + MNXM10 + MNXM1104147 -> MNXM8 + MNXM1104176 in the cytosol_9. MNXR109134_c9_r, encoded by HLX52_09290.
- MNXM8 + MNXM1104176 -> MNXM1 + MNXM10 + MNXM1104147 in the cytosol_9. MNXR109134_c9, encoded by HLX52_00680 or HLX52_02855 or HLX52_07050.
- MNXM1 + MNXM10 + MNXM1104105 -> MNXM8 + MNXM1106013 in the cytosol_9. MNXR189058_c9_r, encoded by HLX52_01450.
- MNXM8 + MNXM1106013 -> MNXM1 + MNXM10 + MNXM1104105 in the cytosol_9. MNXR189058_c9, encoded by HLX52_00680 or HLX52_02855 or HLX52_07050.
- MNXM1 + MNXM10 + MNXM1633 -> MNXM8 + MNXM2931 in the cytosol_9. MNXR94833_c9_r, encoded by HLX52_01450.
- MNXM8 + MNXM2931 -> MNXM1 + MNXM10 + MNXM1633 in the cytosol_9. MNXR94833_c9, encoded by HLX52_00680 or HLX52_02855 or HLX52_07050.
- 2 MNXM1 + MNXM10 + MNXM3473 -> H2O + MNXM8 + MNXM1633 in the cytosol_9. MNXR94840_c9_r, encoded by HLX52_12205.
- H2O + MNXM8 + MNXM1633 -> 2 MNXM1 + MNXM10 + MNXM3473 in the cytosol_9. MNXR94840_c9, encoded by HLX52_00680 or HLX52_02855 or HLX52_07050.
- 2 MNXM1 + MNXM10 + MNXM3287 -> H2O + MNXM8 + MNXM4183 in the cytosol_9. MNXR94912_c9_r, encoded by HLX52_03580 or HLX52_08030 or HLX52_11475 or HLX52_11625.
- H2O + MNXM8 + MNXM4183 -> 2 MNXM1 + MNXM10 + MNXM3287 in the cytosol_9. MNXR94912_c9, encoded by HLX52_12485.
- 2 MNXM1 + MNXM10 + MNXM730643 -> H2O + MNXM8 + MNXM730543 in the cytosol_9. MNXR94928_c9_r, encoded by HLX52_03580 or HLX52_08030 or HLX52_09935 or HLX52_11475.
- H2O + MNXM8 + MNXM730543 -> 2 MNXM1 + MNXM10 + MNXM730643 in the cytosol_9. MNXR94928_c9, encoded by HLX52_08030 or HLX52_09935 or HLX52_11475.
- 2 MNXM1 + MNXM10 + MNXM732179 -> H2O + MNXM8 + MNXM1057 in the cytosol_9. MNXR149018_c9_r, encoded by HLX52_08200.
- H2O + MNXM8 + MNXM1057 -> 2 MNXM1 + MNXM10 + MNXM732179 in the cytosol_9. MNXR149018_c9, encoded by HLX52_03150.
- 2 MNXM1 + MNXM10 + MNXM91418 -> H2O + MNXM8 + MNXM5416 in the cytosol_9. MNXR101326_c9_r, encoded by HLX52_08200.
- H2O + MNXM8 + MNXM5416 -> 2 MNXM1 + MNXM10 + MNXM91418 in the cytosol_9. MNXR101326_c9, encoded by HLX52_08030 or HLX52_09935 or HLX52_11475.
- 2 MNXM1 + MNXM10 + MNXM1757 -> H2O + MNXM8 + MNXM1763 in the cytosol_9. MNXR104368_c9_r, no gene assigned.
- MNXM741173 + MNXM1763 -> MNXM20 + MNXM1152 in the cytosol_9. MNXR104477_c9_r, encoded by HLX52_07760.
- MNXM20 + MNXM1482 -> MNXM741173 + MNXM1456 in the cytosol_9. MNXR95852_c9, encoded by HLX52_01630.
- MNXM741173 + MNXM1456 -> MNXM20 + MNXM1482 in the cytosol_9. MNXR95852_c9_r, encoded by HLX52_04135.
- H2O + MNXM1482 -> MNXM9 + MNXM1281 in the cytosol_9. MNXR100642_c9, encoded by HLX52_02860.
- MNXM9 + 2 H2O + MNXM1 + MNXM1107755 -> MNXM1102295 + MNXM737103 in the cytosol_9. MNXR190029_c9_r, encoded by HLX52_04130 or HLX52_05670.
- MNXM1102295 + MNXM737103 -> MNXM9 + 2 H2O + MNXM1 + MNXM1107755 in the cytosol_9. MNXR190029_c9, encoded by HLX52_11500.
- 2 MNXM1 + MNXM738702 + MNXM217 -> H2O + MNXM5 + MNXM371 in the cytosol_9. MNXR106982_c9_r, encoded by HLX52_07845 or HLX52_09930.
- MNXM371 + MNXM727657 -> MNXM1106179 in the cytosol_9. MNXR107164_c9_r, encoded by HLX52_06285.
- MNXM1106179 -> MNXM371 + MNXM727657 in the cytosol_9. MNXR107164_c9, encoded by HLX52_03095.
- MNXM727657 + MNXM736420 -> MNXM728224 in the cytosol_9. MNXR147845_c9_r, encoded by HLX52_04955 or HLX52_11680.
- MNXM728224 -> MNXM727657 + MNXM736420 in the cytosol_9. MNXR147845_c9, encoded by HLX52_04955 and HLX52_05910 and HLX52_05910.
- MNXM5 + MNXM1255 -> MNXM1 + MNXM738702 + MNXM732880 in the cytosol_9. MNXR116013_c9, encoded by HLX52_03245 and HLX52_06290 and HLX52_09675.
- MNXM1 + MNXM465 -> H2O + MNXM252 in the cytosol_9. MNXR97428_c9_r, encoded by HLX52_12215.
- H2O + MNXM252 -> MNXM1 + MNXM465 in the cytosol_9. MNXR97428_c9, encoded by HLX52_06935.
- MNXM1 + MNXM738702 + MNXM732880 -> MNXM5 + MNXM1118 in the cytosol_9. MNXR147598_c9_r, encoded by HLX52_05405.
- MNXM5 + MNXM52365 -> MNXM1 + MNXM738702 + MNXM5738 in the cytosol_9. MNXR135571_c9, no gene assigned.
- MNXM1 + MNXM741173 + MNXM738702 + MNXM741240 -> H2O + MNXM5 + MNXM735171 in the cytosol_9. MNXR146360_c9_r, encoded by HLX52_04065.
- MNXM5 + MNXM735341 -> MNXM1 + MNXM738702 + MNXM1107985 in the cytosol_9. MNXR107916_c9_r, encoded by HLX52_08355.
- MNXM1 + MNXM738702 + MNXM734122 -> MNXM5 + MNXM733896 in the cytosol_9. MNXR191429_c9_r, encoded by HLX52_10455.
- MNXM5 + MNXM735225 -> MNXM1 + MNXM738702 + MNXM3506 in the cytosol_9. MNXR110357_c9_r, encoded by HLX52_06225.
- MNXM1 + MNXM738702 + MNXM611 -> MNXM5 + MNXM602 in the cytosol_9. MNXR104378_c9_r, no gene assigned.
- MNXM5 + MNXM739671 -> MNXM1 + MNXM738702 + MNXM4498 in the cytosol_9. MNXR141366_c9_r, encoded by HLX52_05720 or HLX52_07575 or HLX52_12600.
- MNXM1 + MNXM738702 + MNXM737266 -> H2O + MNXM5 + MNXM473 in the cytosol_9. MNXR152945_c9_r, encoded by HLX52_08950 or HLX52_10005 or HLX52_14005.
- MNXM5 + MNXM5389 -> MNXM1 + MNXM738702 + MNXM6837 in the cytosol_9. MNXR94943_c9_r, no gene assigned.
- 2 MNXM1 + MNXM738702 + MNXM289 -> H2O + MNXM457 + MNXM5 in the cytosol_9. MNXR96238_c9_r, no gene assigned.
- H2O + MNXM735438 + MNXM457 -> MNXM1 + MNXM732620 + MNXM289 in the cytosol_9. MNXR111779_c9, encoded by HLX52_09910.
- MNXM1 + MNXM738702 + MNXM732881 -> MNXM5 + MNXM1118 in the cytosol_9. MNXR147597_c9_r, encoded by HLX52_01190.
- MNXM5 + MNXM5390 -> MNXM1 + MNXM738702 + MNXM6838 in the cytosol_9. MNXR94945_c9_r, encoded by HLX52_05350.
- MNXM1 + MNXM738702 + MNXM858 -> MNXM5 + MNXM880 in the cytosol_9. MNXR107603_c9_r, encoded by HLX52_01190.
- MNXM5 + MNXM6556 -> MNXM1 + MNXM738702 + MNXM6839 in the cytosol_9. MNXR94947_c9_r, no gene assigned.
- MNXM1 + MNXM738702 + MNXM518 -> MNXM5 + MNXM1686 in the cytosol_9. MNXR107662_c9_r, encoded by HLX52_06285.
- MNXM5 + MNXM735183 -> MNXM1 + MNXM738702 + MNXM3491 in the cytosol_9. MNXR152668_c9_r, no gene assigned.
- 2 MNXM1 + MNXM738702 + MNXM735208 -> H2O + MNXM5 + MNXM479 in the cytosol_9. MNXR95016_c9_r, encoded by HLX52_04130 or HLX52_05670 or HLX52_06285.
- MNXM5 + MNXM6557 -> MNXM1 + MNXM738702 + MNXM6840 in the cytosol_9. MNXR94949_c9_r, encoded by HLX52_05350.
- 2 MNXM1 + MNXM738702 + MNXM645 -> H2O + MNXM5 + MNXM1401 in the cytosol_9. MNXR94839_c9_r, encoded by HLX52_07085.
- MNXM5 + MNXM5679 -> MNXM1 + MNXM738702 + MNXM5959 in the cytosol_9. MNXR135778_c9_r, encoded by HLX52_01750 or HLX52_05880.
- MNXM1 + MNXM738702 + MNXM729361 -> MNXM5 + MNXM732651 in the cytosol_9. MNXR108148_c9_r, encoded by HLX52_06985.
- MNXM5 + MNXM1469 -> MNXM1 + MNXM738702 + MNXM5960 in the cytosol_9. MNXR135780_c9_r, encoded by HLX52_01750 or HLX52_05880.
- MNXM1 + MNXM738702 + MNXM1384 -> MNXM9 + MNXM5 + MNXM1062 in the cytosol_9. MNXR95530_c9_r, encoded by HLX52_11615.
- MNXM5 + MNXM728537 -> MNXM1 + MNXM738702 + MNXM728711 in the cytosol_9. MNXR135782_c9_r, encoded by HLX52_09650.
- MNXM1 + MNXM1104661 -> MNXM1103969 in the cytosol_9. MNXR190888_c9_r, encoded by HLX52_08120 or HLX52_08665.
- MNXM1103969 -> MNXM1 + MNXM1104661 in the cytosol_9. MNXR190888_c9, encoded by HLX52_04130 or HLX52_05670.
- H2O + MNXM1104661 -> MNXM1104711 in the cytosol_9. MNXR153439_c9_r, encoded by HLX52_03580 or HLX52_08030 or HLX52_11475 or HLX52_11625.
- MNXM8 + MNXM1104711 -> MNXM1 + MNXM10 + MNXM1104695 in the cytosol_9. MNXR188205_c9, encoded by HLX52_04130 or HLX52_05670.
- 2 MNXM1 + MNXM10 + MNXM2083 -> H2O + MNXM8 + MNXM1527 in the cytosol_9. MNXR101805_c9_r, encoded by HLX52_08130.
- H2O + MNXM8 + MNXM1527 -> 2 MNXM1 + MNXM10 + MNXM2083 in the cytosol_9. MNXR101805_c9, encoded by HLX52_08030 or HLX52_09935 or HLX52_11475.
- 2 MNXM1 + MNXM10 + MNXM4764 -> H2O + MNXM8 + MNXM5879 in the cytosol_9. MNXR109411_c9_r, encoded by HLX52_01720.
- H2O + MNXM8 + MNXM5879 -> 2 MNXM1 + MNXM10 + MNXM4764 in the cytosol_9. MNXR109411_c9, encoded by HLX52_09535.
- MNXM1 + MNXM10 + MNXM2194 -> MNXM8 + MNXM3180 in the cytosol_9. MNXR109444_c9_r, encoded by HLX52_03580 or HLX52_08030 or HLX52_09935 or HLX52_11470 or HLX52_11475.
- MNXM8 + MNXM3180 -> MNXM1 + MNXM10 + MNXM2194 in the cytosol_9. MNXR109444_c9, encoded by HLX52_01560.
- 2 MNXM1 + MNXM10 + MNXM2088 -> H2O + MNXM8 + MNXM2194 in the cytosol_9. MNXR109445_c9_r, encoded by HLX52_03580 or HLX52_08030 or HLX52_09935 or HLX52_11470 or HLX52_11475.
- H2O + MNXM8 + MNXM2194 -> 2 MNXM1 + MNXM10 + MNXM2088 in the cytosol_9. MNXR109445_c9, encoded by HLX52_02625.
- 2 MNXM1 + MNXM10 + MNXM1468 -> H2O + MNXM8 + MNXM1816 in the cytosol_9. MNXR109457_c9_r, encoded by HLX52_10355.
- H2O + MNXM8 + MNXM1816 -> 2 MNXM1 + MNXM10 + MNXM1468 in the cytosol_9. MNXR109457_c9, encoded by HLX52_08185.
- MNXM1 + MNXM10 + MNXM1854 -> MNXM8 + MNXM736417 + MNXM726899 in the cytosol_9. MNXR109469_c9_r, encoded by HLX52_06475.
- MNXM8 + 2 MNXM726899 -> MNXM1 + MNXM10 + MNXM732149 in the cytosol_9. MNXR149285_c9, no gene assigned.
- 2 MNXM1 + MNXM10 + MNXM5467 -> H2O + MNXM8 + MNXM2927 in the cytosol_9. MNXR100670_c9_r, encoded by HLX52_12270.
- H2O + MNXM8 + MNXM2927 -> 2 MNXM1 + MNXM10 + MNXM5467 in the cytosol_9. MNXR100670_c9, encoded by HLX52_10765.
- MNXM1 + MNXM10 + MNXM5635 -> MNXM8 + MNXM734595 in the cytosol_9. MNXR149252_c9_r, encoded by HLX52_08200.
- MNXM8 + MNXM734595 -> MNXM1 + MNXM10 + MNXM5635 in the cytosol_9. MNXR149252_c9, encoded by HLX52_11470.
- MNXM1 + MNXM10 + MNXM1979 -> MNXM8 + MNXM759 in the cytosol_9. MNXR109761_c9_r, encoded by HLX52_03580 or HLX52_08030 or HLX52_09935 or HLX52_11475.
- MNXM20 + MNXM759 -> MNXM741173 + MNXM1514 in the cytosol_9. MNXR102169_c9, encoded by HLX52_04120 or HLX52_10315.
- MNXM741173 + MNXM1514 -> MNXM20 + MNXM759 in the cytosol_9. MNXR102169_c9_r, encoded by HLX52_04130 or HLX52_05670.
- MNXM735438 + MNXM20 + MNXM1326 -> MNXM13 + MNXM25 + MNXM983 in the cytosol_9. MNXR108319_c9, encoded by HLX52_06295 or HLX52_06320.
- MNXM735438 + MNXM20 + MNXM734158 -> H2O + MNXM13 + MNXM25 + MNXM732858 in the cytosol_9. MNXR148371_c9, encoded by HLX52_08130.
- MNXM735438 + MNXM20 + MNXM1106019 -> MNXM13 + MNXM25 + MNXM1105860 in the cytosol_9. MNXR148374_c9, encoded by HLX52_08200.
- MNXM20 + MNXM1094062 -> MNXM741173 + MNXM541 in the cytosol_9. MNXR162393_c9, encoded by HLX52_09260.
- MNXM741173 + MNXM541 -> MNXM20 + MNXM1094062 in the cytosol_9. MNXR162393_c9_r, encoded by HLX52_03580 or HLX52_08030 or HLX52_11475 or HLX52_11625.
- H2O + MNXM1094062 -> MNXM9 + MNXM737787 in the cytosol_9. MNXR162386_c9, encoded by HLX52_08950 or HLX52_10005 or HLX52_14005.
- MNXM737787 -> MNXM23 + MNXM729302 in the cytosol_9. MNXR146410_c9, encoded by HLX52_04475.
- MNXM737787 -> MNXM694 in the cytosol_9. MNXR104348_c9, encoded by HLX52_03290 or HLX52_12840.
- MNXM694 -> MNXM737787 in the cytosol_9. MNXR104348_c9_r, no gene assigned.
- MNXM737787 -> H2O + MNXM734499 in the cytosol_9. MNXR104344_c9, encoded by HLX52_06315 or HLX52_09935.
- H2O + MNXM734499 -> MNXM23 + MNXM729302 in the cytosol_9. MNXR94778_c9, encoded by HLX52_00680 or HLX52_02855 or HLX52_07050.
- H2O + MNXM734499 -> MNXM737787 in the cytosol_9. MNXR104344_c9_r, encoded by HLX52_09680.
- MNXM737787 + MNXM730763 -> H2O + MNXM741553 + MNXM739946 in the cytosol_9. MNXR146414_c9, encoded by ((HLX52_00680 or HLX52_02855 or HLX52_03580 or HLX52_03805 or HLX52_03920 or HLX52_04135 or HLX52_05385 or HLX52_06320 or HLX52_07050 or HLX52_07125 or HLX52_07440 or HLX52_07845 or HLX52_08030 or HLX52_08120 or HLX52_08200 or HLX52_08665 or HLX52_09825 or HLX52_09930 or HLX52_09935 or HLX52_10280 or HLX52_11230 or HLX52_11435 or HLX52_11475 or HLX52_11580 or HLX52_12920) and (HLX52_04330 or HLX52_10350) and (HLX52_05885 or HLX52_14055) and HLX52_08530 and HLX52_13660 and HLX52_13670) or HLX52_07915.
- MNXM77 + MNXM739946 -> MNXM1106095 in the cytosol_9. MNXR153519_c9_r, encoded by HLX52_01560 or HLX52_08120 or HLX52_08665.
- MNXM735090 + MNXM739946 -> MNXM730763 in the cytosol_9. MNXR151536_c9_r, no gene assigned.
- MNXM739946 + MNXM1108350 -> MNXM256 + MNXM186 in the cytosol_9. MNXR110598_c9_r, encoded by HLX52_12600 or HLX52_13680.
- MNXM186 + MNXM258 -> MNXM1107898 + MNXM739946 in the cytosol_9. MNXR106812_c9_r, encoded by HLX52_11470.
- MNXM1107898 -> MNXM1105856 in the cytosol_9. MNXR191976_c9_r, encoded by HLX52_08030 or HLX52_09935 or HLX52_11475.
- MNXM1105856 -> MNXM1105858 in the cytosol_9. MNXR191107_c9_r, encoded by HLX52_06700 or HLX52_08045.
- MNXM1105858 -> MNXM1106068 in the cytosol_9. MNXR145962_c9_r, encoded by HLX52_00790.
- MNXM1106068 -> MNXM1105856 in the cytosol_9. MNXR136808_c9, encoded by HLX52_05435.
- MNXM1105856 -> MNXM1106068 in the cytosol_9. MNXR136808_c9_r, encoded by HLX52_06590 and (HLX52_08525 or HLX52_08530).
- MNXM1107898 -> MNXM1105855 in the cytosol_9. MNXR145972_c9_r, no gene assigned.
- MNXM186 -> MNXM145 in the cytosol_9. MNXR104083_c9_r, encoded by HLX52_03095.
- MNXM145 -> MNXM186 in the cytosol_9. MNXR104083_c9, encoded by HLX52_06455 or HLX52_14010.
- MNXM145 -> MNXM1 + MNXM39 + MNXM1102295 in the cytosol_9. MNXR190887_c9, encoded by HLX52_00290 or HLX52_00495 or HLX52_07015 or HLX52_08570.
- H2O + MNXM1 + MNXM1104459 -> MNXM1104561 in the cytosol_9. MNXR190216_c9_r, encoded by HLX52_01190.
- MNXM1104561 -> H2O + MNXM1 + MNXM1104459 in the cytosol_9. MNXR190216_c9, encoded by HLX52_05220.
- MNXM1 + MNXM1104266 + MNXM1104459 -> MNXM727276 + MNXM738151 in the cytosol_9. MNXR111674_c9_r, encoded by HLX52_13990.
- MNXM3 + MNXM727276 + MNXM750 -> MNXM1 + MNXM11 + MNXM1093479 + MNXM728294 in the cytosol_9. MNXR191037_c9, encoded by HLX52_07575 or HLX52_10810.
- MNXM1 + MNXM738702 + MNXM733010 -> 2 H2O + MNXM5 + MNXM848 in the cytosol_9. MNXR105368_c9_r, encoded by HLX52_04130 or HLX52_05670.
- MNXM5 + MNXM162372 -> MNXM1 + MNXM738702 + MNXM5961 in the cytosol_9. MNXR135784_c9_r, encoded by HLX52_00155.
- MNXM1 + MNXM738702 + MNXM3794 -> MNXM5 + MNXM2673 in the cytosol_9. MNXR109042_c9_r, encoded by HLX52_00680 or HLX52_02855 or HLX52_07050.
- MNXM5 + MNXM728703 -> MNXM1 + MNXM738702 + MNXM5958 in the cytosol_9. MNXR135788_c9_r, encoded by HLX52_00185 or HLX52_00440 or HLX52_06790 or HLX52_07170 or HLX52_12145 or HLX52_12745.
- 2 MNXM1 + MNXM738702 + MNXM3473 -> H2O + MNXM5 + MNXM1633 in the cytosol_9. MNXR94841_c9_r, encoded by HLX52_03580 or HLX52_06315 or HLX52_08030 or HLX52_09935 or HLX52_11475.
- 2 MNXM1 + MNXM738702 + MNXM3287 -> H2O + MNXM5 + MNXM4183 in the cytosol_9. MNXR105380_c9_r, encoded by HLX52_14000.
- 2 MNXM1 + MNXM738702 + MNXM730643 -> H2O + MNXM5 + MNXM730543 in the cytosol_9. MNXR94929_c9_r, encoded by HLX52_08130.
- MNXM1 + MNXM26 + MNXM731932 -> MNXM732923 + MNXM731457 in the cytosol_9. MNXR134492_c9_r, encoded by HLX52_03580 or HLX52_08030 or HLX52_09935 or HLX52_11475.
- MNXM732923 + MNXM731457 -> MNXM1 + MNXM26 + MNXM731932 in the cytosol_9. MNXR134492_c9, encoded by HLX52_14000.
- MNXM1 + MNXM39 + MNXM1102965 -> H2O + MNXM1103590 in the cytosol_9. MNXR189541_c9_r, encoded by HLX52_04120 or HLX52_10315.
- H2O + MNXM1103590 -> MNXM1 + MNXM39 + MNXM1102965 in the cytosol_9. MNXR189541_c9, encoded by HLX52_08200.
- MNXM1102965 -> MNXM4269 in the cytosol_9. MNXR189060_c9, encoded by HLX52_04135.
- MNXM4269 -> H2O + MNXM397 in the cytosol_9. MNXR105370_c9, encoded by HLX52_04130 or HLX52_05670.
- 3 H2O + MNXM397 -> 3 MNXM9 + 2 MNXM1 + MNXM730301 in the cytosol_9. MNXR151843_c9, encoded by HLX52_04130 or HLX52_05670.
- 2 MNXM1 + MNXM738702 + MNXM2800 -> H2O + MNXM5 + MNXM831 in the cytosol_9. MNXR109317_c9_r, encoded by HLX52_01735.
- MNXM1 + MNXM738702 + MNXM831 -> MNXM5 + MNXM1994 in the cytosol_9. MNXR109407_c9_r, encoded by HLX52_06920.
- 2 MNXM1 + MNXM738702 + MNXM3331 -> H2O + MNXM5 + MNXM4077 in the cytosol_9. MNXR109459_c9_r, encoded by HLX52_09910.
- H2O + MNXM8 + MNXM4077 -> 2 MNXM1 + MNXM10 + MNXM3331 in the cytosol_9. MNXR95031_c9, encoded by HLX52_06590 and (HLX52_08525 or HLX52_08530).
- MNXM1 + MNXM10 + MNXM1711 -> MNXM8 + MNXM1670 in the cytosol_9. MNXR138038_c9_r, no gene assigned.
- MNXM8 + MNXM1670 -> MNXM1 + MNXM10 + MNXM1711 in the cytosol_9. MNXR138038_c9, encoded by HLX52_04130 or HLX52_05670.
- MNXM1 + MNXM10 + MNXM732149 -> MNXM8 + 2 MNXM726899 in the cytosol_9. MNXR149285_c9_r, encoded by HLX52_00160.
- H2O + MNXM8 + MNXM909 -> 2 MNXM1 + MNXM10 + MNXM731834 in the cytosol_9. MNXR101019_c9, encoded by HLX52_11240.
- 2 MNXM1 + MNXM10 + MNXM2414 -> H2O + MNXM8 + MNXM2149 in the cytosol_9. MNXR103375_c9_r, encoded by HLX52_13990.
- H2O + MNXM8 + MNXM2149 -> 2 MNXM1 + MNXM10 + MNXM2414 in the cytosol_9. MNXR103375_c9, encoded by HLX52_10440.
- MNXM1 + MNXM10 + MNXM6043 -> MNXM8 + MNXM6494 in the cytosol_9. MNXR110642_c9_r, encoded by HLX52_04945.
- MNXM8 + MNXM6494 -> MNXM1 + MNXM10 + MNXM6043 in the cytosol_9. MNXR110642_c9, encoded by HLX52_13990.
- MNXM1 + MNXM10 + MNXM4972 -> MNXM8 + MNXM4910 in the cytosol_9. MNXR110652_c9_r, encoded by HLX52_05420 or HLX52_05720 or HLX52_10810.
- MNXM8 + MNXM4910 -> MNXM1 + MNXM10 + MNXM4972 in the cytosol_9. MNXR110652_c9, encoded by HLX52_07905.
- 2 MNXM1 + MNXM10 + MNXM1949 -> H2O + MNXM8 + MNXM434 in the cytosol_9. MNXR110697_c9_r, encoded by HLX52_05420 or HLX52_05720 or HLX52_09275.
- H2O + MNXM8 + MNXM434 -> 2 MNXM1 + MNXM10 + MNXM1949 in the cytosol_9. MNXR110697_c9, encoded by HLX52_10005.
- MNXM1 + MNXM10 + MNXM1105842 -> MNXM8 + MNXM1104590 in the cytosol_9. MNXR191993_c9_r, encoded by HLX52_10810.
- MNXM8 + MNXM1104590 -> MNXM1 + MNXM10 + MNXM1105842 in the cytosol_9. MNXR191993_c9, encoded by HLX52_09290.
- MNXM1 + MNXM10 + MNXM594 -> MNXM8 + MNXM530 in the cytosol_9. MNXR110837_c9_r, encoded by HLX52_07575.
- MNXM8 + MNXM530 -> MNXM1 + MNXM10 + MNXM594 in the cytosol_9. MNXR110837_c9, encoded by HLX52_09290.
- 2 MNXM1 + MNXM10 + MNXM1475 -> H2O + MNXM8 + MNXM2121 in the cytosol_9. MNXR110855_c9_r, encoded by HLX52_07575 or HLX52_10810.
- H2O + MNXM8 + MNXM2121 -> 2 MNXM1 + MNXM10 + MNXM1475 in the cytosol_9. MNXR110855_c9, encoded by HLX52_12215.
- MNXM1 + MNXM10 + MNXM741253 -> MNXM8 + MNXM731218 in the cytosol_9. MNXR144969_c9_r, encoded by HLX52_09335 and HLX52_09340.
- MNXM8 + MNXM731218 -> MNXM1 + MNXM10 + MNXM741253 in the cytosol_9. MNXR144969_c9, encoded by HLX52_05530 and HLX52_06290 and HLX52_09380.
- 2 MNXM1 + MNXM10 + MNXM737 -> H2O + MNXM8 + MNXM2483 in the cytosol_9. MNXR111262_c9_r, encoded by HLX52_04130 or HLX52_05670.
- H2O + MNXM8 + MNXM2483 -> 2 MNXM1 + MNXM10 + MNXM737 in the cytosol_9. MNXR111262_c9, encoded by HLX52_04130 or HLX52_05670.
- MNXM1 + MNXM10 + MNXM731117 -> MNXM8 + MNXM1106940 in the cytosol_9. MNXR191302_c9_r, encoded by HLX52_14095.
- MNXM1106940 -> H2O + MNXM731119 in the cytosol_9. MNXR191300_c9, encoded by (HLX52_01955 or HLX52_04135 or HLX52_06305) and HLX52_05665.
- H2O + MNXM731119 -> MNXM1106940 in the cytosol_9. MNXR191300_c9_r, encoded by HLX52_07635.
- MNXM8 + MNXM1106940 -> MNXM1 + MNXM10 + MNXM731117 in the cytosol_9. MNXR191302_c9, encoded by HLX52_04130 or HLX52_05670.
- MNXM1 + MNXM10 + MNXM731112 -> MNXM8 + MNXM1106938 in the cytosol_9. MNXR191306_c9_r, encoded by HLX52_14095.
- MNXM1106938 -> H2O + MNXM731114 in the cytosol_9. MNXR191304_c9, encoded by (HLX52_01955 or HLX52_04135 or HLX52_06305) and HLX52_05665.
- H2O + MNXM731114 -> MNXM1106938 in the cytosol_9. MNXR191304_c9_r, encoded by HLX52_14095.
- MNXM8 + MNXM1106938 -> MNXM1 + MNXM10 + MNXM731112 in the cytosol_9. MNXR191306_c9, encoded by HLX52_07635.
- MNXM1 + MNXM10 + MNXM731107 -> MNXM8 + MNXM1106936 in the cytosol_9. MNXR191310_c9_r, encoded by HLX52_11670.
- MNXM1106936 -> H2O + MNXM731109 in the cytosol_9. MNXR191308_c9, encoded by HLX52_07635.
- H2O + MNXM731109 -> MNXM1106936 in the cytosol_9. MNXR191308_c9_r, encoded by HLX52_05720 or HLX52_06310 or HLX52_07170.
- MNXM8 + MNXM1106936 -> MNXM1 + MNXM10 + MNXM731107 in the cytosol_9. MNXR191310_c9, encoded by HLX52_07635.
- MNXM1 + MNXM10 + MNXM91783 -> MNXM8 + MNXM1103305 in the cytosol_9. MNXR189195_c9_r, encoded by HLX52_12560.
- MNXM8 + MNXM1103305 -> MNXM1 + MNXM10 + MNXM91783 in the cytosol_9. MNXR189195_c9, encoded by HLX52_07635.
- MNXM1 + MNXM10 + MNXM739237 -> MNXM8 + MNXM730604 in the cytosol_9. MNXR150118_c9_r, encoded by HLX52_00440 or HLX52_06790 or HLX52_12745.
- MNXM8 + MNXM730604 -> MNXM1 + MNXM10 + MNXM739237 in the cytosol_9. MNXR150118_c9, encoded by HLX52_14095.
- MNXM1 + MNXM10 + MNXM738151 -> MNXM8 + MNXM738112 in the cytosol_9. MNXR111673_c9_r, encoded by HLX52_07575.
- MNXM8 + MNXM738112 -> MNXM1 + MNXM10 + MNXM738151 in the cytosol_9. MNXR111673_c9, encoded by HLX52_04475.
- MNXM1 + MNXM10 + MNXM161 -> MNXM8 + MNXM454 in the cytosol_9. MNXR102437_c9_r, encoded by HLX52_03580 or HLX52_06315 or HLX52_08030 or HLX52_09935 or HLX52_11475.
- MNXM735438 + MNXM454 -> MNXM732620 + MNXM161 in the cytosol_9. MNXR102438_c9, no gene assigned.
- MNXM8 + MNXM454 -> MNXM1 + MNXM10 + MNXM161 in the cytosol_9. MNXR102437_c9, encoded by HLX52_00290 or HLX52_00495 or HLX52_00705 or HLX52_05760.
- 2 MNXM1 + MNXM10 + MNXM1043 -> H2O + MNXM8 + MNXM7260 in the cytosol_9. MNXR95733_c9_r, no gene assigned.
- H2O + MNXM8 + MNXM7260 -> 2 MNXM1 + MNXM10 + MNXM1043 in the cytosol_9. MNXR95733_c9, encoded by HLX52_05695.
- 2 MNXM1 + MNXM10 + MNXM402 -> H2O + MNXM8 + MNXM11432 in the cytosol_9. MNXR95735_c9_r, no gene assigned.
- H2O + MNXM8 + MNXM11432 -> 2 MNXM1 + MNXM10 + MNXM402 in the cytosol_9. MNXR95735_c9, encoded by HLX52_12135.
- 2 MNXM1 + MNXM10 + MNXM314 -> H2O + MNXM8 + MNXM13002 in the cytosol_9. MNXR95737_c9_r, no gene assigned.
- H2O + MNXM8 + MNXM13002 -> 2 MNXM1 + MNXM10 + MNXM314 in the cytosol_9. MNXR95737_c9, encoded by HLX52_08530.
- 2 MNXM1 + MNXM10 + MNXM3382 -> H2O + MNXM8 + MNXM730613 in the cytosol_9. MNXR152954_c9_r, encoded by HLX52_12135.
- H2O + MNXM8 + MNXM730613 -> 2 MNXM1 + MNXM10 + MNXM3382 in the cytosol_9. MNXR152954_c9, encoded by HLX52_09440.
- 2 MNXM1 + MNXM10 + MNXM1653 -> H2O + MNXM8 + MNXM8718 in the cytosol_9. MNXR95758_c9_r, encoded by HLX52_12135.
- H2O + MNXM8 + MNXM8718 -> 2 MNXM1 + MNXM10 + MNXM1653 in the cytosol_9. MNXR95758_c9, encoded by HLX52_09440.
- 2 MNXM1 + MNXM10 + MNXM7416 -> H2O + MNXM8 + MNXM8711 in the cytosol_9. MNXR95759_c9_r, encoded by HLX52_12135.
- H2O + MNXM8 + MNXM8711 -> 2 MNXM1 + MNXM10 + MNXM7416 in the cytosol_9. MNXR95759_c9, encoded by HLX52_09440.
- 2 MNXM1 + MNXM10 + MNXM750 -> H2O + MNXM8 + MNXM2705 in the cytosol_9. MNXR95760_c9_r, encoded by HLX52_12135.
- H2O + MNXM8 + MNXM2705 -> 2 MNXM1 + MNXM10 + MNXM750 in the cytosol_9. MNXR95760_c9, encoded by HLX52_02630.
- 2 MNXM1 + MNXM10 + MNXM12480 -> H2O + MNXM8 + MNXM19927 in the cytosol_9. MNXR95761_c9_r, encoded by HLX52_12135.
- H2O + MNXM8 + MNXM19927 -> 2 MNXM1 + MNXM10 + MNXM12480 in the cytosol_9. MNXR95761_c9, encoded by HLX52_02630.
- MNXM1 + MNXM10 + MNXM20 -> MNXM8 + MNXM733231 in the cytosol_9. MNXR152922_c9_r, encoded by HLX52_09910.
- MNXM8 + MNXM733231 -> MNXM1 + MNXM10 + MNXM20 in the cytosol_9. MNXR152922_c9, encoded by HLX52_13605.
- 2 MNXM1 + MNXM10 + MNXM1103802 -> MNXM8 + MNXM12160 in the cytosol_9. MNXR136657_c9_r, encoded by HLX52_08355.
- MNXM8 + MNXM12160 -> 2 MNXM1 + MNXM10 + MNXM1103802 in the cytosol_9. MNXR136657_c9, no gene assigned.
- MNXM1 + MNXM10 + MNXM20 -> MNXM8 + MNXM1101251 in the cytosol_9. MNXR111769_c9_r, encoded by HLX52_05720.
- H2O + MNXM8 + MNXM435 -> 2 MNXM1 + MNXM10 + MNXM732052 in the cytosol_9. MNXR100310_c9, encoded by HLX52_06290.
- MNXM1 + MNXM10 + MNXM6955 -> H2O + MNXM8 + MNXM3196 in the cytosol_9. MNXR95106_c9_r, encoded by HLX52_04130 or HLX52_05670.
- H2O + MNXM8 + MNXM3196 -> MNXM1 + MNXM10 + MNXM6955 in the cytosol_9. MNXR95106_c9, encoded by ((HLX52_00680 or HLX52_02855 or HLX52_03580 or HLX52_03805 or HLX52_03920 or HLX52_04135 or HLX52_05385 or HLX52_06320 or HLX52_07050 or HLX52_07125 or HLX52_07440 or HLX52_07845 or HLX52_08030 or HLX52_08120 or HLX52_08200 or HLX52_08665 or HLX52_09825 or HLX52_09930 or HLX52_09935 or HLX52_10280 or HLX52_11230 or HLX52_11435 or HLX52_11475 or HLX52_11580 or HLX52_12920) and (HLX52_04330 or HLX52_10350) and (HLX52_05885 or HLX52_14055) and HLX52_08530 and HLX52_13660 and HLX52_13670) or HLX52_07915.
- 2 MNXM1 + MNXM10 + MNXM5656 -> H2O + MNXM8 + MNXM2968 in the cytosol_9. MNXR111837_c9_r, encoded by HLX52_04130 or HLX52_05670.
- H2O + MNXM8 + MNXM2968 -> 2 MNXM1 + MNXM10 + MNXM5656 in the cytosol_9. MNXR111837_c9, encoded by HLX52_12600 or HLX52_13680.
- MNXM1 + MNXM10 + MNXM3835 -> MNXM8 + MNXM6074 in the cytosol_9. MNXR111858_c9_r, encoded by HLX52_11470.
- MNXM8 + MNXM6074 -> MNXM1 + MNXM10 + MNXM3835 in the cytosol_9. MNXR111858_c9, encoded by HLX52_03395 or HLX52_12745.
- 2 MNXM1 + MNXM10 + MNXM6085 -> H2O + MNXM8 + MNXM3835 in the cytosol_9. MNXR111859_c9_r, encoded by HLX52_11470.
- H2O + MNXM8 + MNXM3835 -> 2 MNXM1 + MNXM10 + MNXM6085 in the cytosol_9. MNXR111859_c9, encoded by HLX52_11425.
- MNXM1 + MNXM10 + MNXM6125 -> MNXM8 + MNXM6882 in the cytosol_9. MNXR111862_c9_r, encoded by HLX52_01080 or HLX52_07170 or HLX52_09520 or HLX52_10810 or HLX52_12145 or HLX52_13200 or HLX52_13680.
- MNXM8 + MNXM6882 -> MNXM1 + MNXM10 + MNXM6125 in the cytosol_9. MNXR111862_c9, encoded by HLX52_02755.
- 2 MNXM1 + MNXM10 + MNXM726250 -> H2O + MNXM8 + MNXM730481 in the cytosol_9. MNXR150234_c9_r, encoded by HLX52_13990.
- H2O + MNXM8 + MNXM730481 -> 2 MNXM1 + MNXM10 + MNXM726250 in the cytosol_9. MNXR150234_c9, encoded by HLX52_05720.
- MNXM1 + MNXM10 + MNXM1137687 -> H2O + MNXM8 + MNXM2779 in the cytosol_9. MNXR195380_c9_r, encoded by HLX52_13990.
- H2O + MNXM8 + MNXM2779 -> MNXM1 + MNXM10 + MNXM1137687 in the cytosol_9. MNXR195380_c9, encoded by HLX52_03245 or HLX52_05505.
- 2 MNXM1 + MNXM10 + MNXM4661 -> H2O + MNXM8 + MNXM4040 in the cytosol_9. MNXR94915_c9_r, encoded by HLX52_00680 or HLX52_02855 or HLX52_07050.
- H2O + MNXM8 + MNXM4040 -> 2 MNXM1 + MNXM10 + MNXM4661 in the cytosol_9. MNXR94915_c9, encoded by HLX52_06590 and (HLX52_08525 or HLX52_08530).
- 2 MNXM1 + MNXM10 + MNXM3331 -> H2O + MNXM8 + MNXM4077 in the cytosol_9. MNXR95031_c9_r, encoded by HLX52_05405.
- MNXM8 + MNXM984 -> MNXM10 + MNXM13 + MNXM263 in the cytosol_9. MNXR107239_c9, encoded by HLX52_12530.
- 2 MNXM1 + MNXM10 + MNXM1104585 -> MNXM8 + MNXM10007 in the cytosol_9. MNXR124968_c9_r, encoded by HLX52_01560.
- MNXM10007 -> H2O + MNXM1 + MNXM1104649 in the cytosol_9. MNXR125514_c9_r, encoded by HLX52_09675 and HLX52_09680.
- H2O + MNXM1104649 -> MNXM1104693 in the cytosol_9. MNXR190958_c9_r, encoded by HLX52_03580 or HLX52_06315 or HLX52_08030 or HLX52_09935 or HLX52_11475.
- MNXM1104693 -> H2O + MNXM1104649 in the cytosol_9. MNXR190958_c9, encoded by HLX52_08030 or HLX52_09935.
- MNXM1 + MNXM729383 + MNXM5434 + MNXM735978 -> 2 MNXM490899 + MNXM1622 in the cytosol_9. MNXR109550_c9_r, encoded by HLX52_02865 or HLX52_13330.
- MNXM490899 + MNXM381 -> MNXM683 + MNXM730665 in the cytosol_9. MNXR147201_c9, encoded by HLX52_12135.
- MNXM683 + MNXM730665 -> MNXM490899 + MNXM381 in the cytosol_9. MNXR147201_c9_r, encoded by HLX52_05440.
- 2 MNXM490899 + MNXM6293 -> MNXM729383 + MNXM18682 in the cytosol_9. MNXR135185_c9, encoded by HLX52_07125.
- MNXM729383 + MNXM18682 -> 2 MNXM490899 + MNXM6293 in the cytosol_9. MNXR135185_c9_r, encoded by HLX52_10485.
- 2 MNXM490899 + MNXM729081 -> MNXM729383 + MNXM741339 in the cytosol_9. MNXR145127_c9, encoded by HLX52_01750 or HLX52_05880.
- MNXM729383 + MNXM727871 -> 2 MNXM490899 + MNXM1108062 in the cytosol_9. MNXR191861_c9, encoded by (HLX52_01955 or HLX52_04135 or HLX52_06305) and HLX52_05665.
- MNXM490899 + MNXM310 -> MNXM1093274 in the cytosol_9. MNXR100355_c9_r, encoded by HLX52_08030 or HLX52_09935 or HLX52_11475.
- H2O + MNXM1093274 -> MNXM1 + MNXM490899 + MNXM731834 in the cytosol_9. MNXR100353_c9, encoded by HLX52_07510.
- MNXM1 + MNXM526 + MNXM4569 -> H2O + MNXM2552 in the cytosol_9. MNXR109569_c9_r, encoded by HLX52_03580 or HLX52_06315 or HLX52_08030 or HLX52_09935 or HLX52_11475.
- H2O + MNXM2552 -> MNXM1 + MNXM526 + MNXM4569 in the cytosol_9. MNXR109569_c9, encoded by HLX52_03580 or HLX52_08030 or HLX52_09935 or HLX52_11470 or HLX52_11475.
- MNXM1 + MNXM1104266 + MNXM1104318 -> MNXM727276 + MNXM735308 in the cytosol_9. MNXR109642_c9_r, encoded by HLX52_04130 or HLX52_05670.
- MNXM3 + MNXM727276 + MNXM65318 -> MNXM11 + MNXM728294 + MNXM90369 in the cytosol_9. MNXR136032_c9, encoded by HLX52_08030 or HLX52_09935 or HLX52_11475.
- MNXM728294 + MNXM737340 -> MNXM1103622 in the cytosol_9. MNXR190613_c9_r, encoded by HLX52_09920 or HLX52_12100.
- MNXM3 + MNXM727276 + MNXM236 -> MNXM1 + MNXM11 + MNXM728294 + MNXM1104352 in the cytosol_9. MNXR190231_c9, encoded by HLX52_02860.
- H2O + MNXM1104352 -> MNXM727276 + MNXM1 + MNXM236 in the cytosol_9. MNXR190988_c9, encoded by HLX52_02630.
- MNXM1 + MNXM1104266 + MNXM731835 -> MNXM26 + MNXM726795 in the cytosol_9. MNXR149233_c9_r, encoded by HLX52_04130 or HLX52_05670.
- MNXM26 + MNXM1107764 -> H2O + MNXM1107761 in the cytosol_9. MNXR192046_c9_r, encoded by HLX52_04130 or HLX52_05670.
- MNXM26 + MNXM1104673 -> MNXM1 + MNXM1104266 + MNXM728199 in the cytosol_9. MNXR109645_c9_r, encoded by HLX52_01100.
- MNXM1104266 + MNXM729595 -> MNXM26 + MNXM1103802 in the cytosol_9. MNXR190492_c9_r, encoded by HLX52_07845 or HLX52_09930.
- MNXM26 + MNXM738113 -> MNXM1 + MNXM1104266 + MNXM5523 in the cytosol_9. MNXR111417_c9_r, encoded by (HLX52_01955 or HLX52_04135 or HLX52_06305) and HLX52_05665.
- MNXM1104266 + MNXM738155 -> MNXM727276 + MNXM733979 in the cytosol_9. MNXR111670_c9_r, encoded by HLX52_12535.
- MNXM3 + MNXM727276 + MNXM402 -> MNXM1 + MNXM11 + MNXM728294 + MNXM1104435 in the cytosol_9. MNXR191000_c9, encoded by HLX52_00680 or HLX52_02855 or HLX52_07050.
- MNXM735438 + MNXM1104435 -> MNXM732620 + MNXM1104661 in the cytosol_9. MNXR152834_c9, encoded by HLX52_08030 or HLX52_09935 or HLX52_11475.
- MNXM1 + MNXM526 + MNXM5127 -> H2O + MNXM4766 in the cytosol_9. MNXR109675_c9_r, encoded by HLX52_08200.
- H2O + MNXM4766 -> MNXM1 + MNXM526 + MNXM5127 in the cytosol_9. MNXR109675_c9, encoded by HLX52_11475.
- 2 MNXM1 + MNXM738702 + MNXM6362 -> H2O + MNXM5 + MNXM6361 in the cytosol_9. MNXR109745_c9_r, encoded by HLX52_09910.
- 2 MNXM1 + MNXM738702 + MNXM4661 -> H2O + MNXM5 + MNXM4040 in the cytosol_9. MNXR109746_c9_r, encoded by HLX52_04130 or HLX52_05670.
- MNXM1 + MNXM738702 + MNXM622 -> MNXM5 + MNXM730435 in the cytosol_9. MNXR153413_c9_r, encoded by HLX52_08200.
- MNXM1 + MNXM738702 + MNXM732149 -> MNXM5 + 2 MNXM726899 in the cytosol_9. MNXR149288_c9_r, encoded by HLX52_09935 or HLX52_11475.
- 2 MNXM1 + MNXM738702 + MNXM726760 -> H2O + MNXM5 + MNXM2283 in the cytosol_9. MNXR111077_c9_r, encoded by HLX52_13605 or HLX52_07635.
- H2O + MNXM8 + MNXM2283 -> 2 MNXM1 + MNXM10 + MNXM726760 in the cytosol_9. MNXR111076_c9, encoded by HLX52_06310 or HLX52_07535.
- MNXM1 + MNXM10 + MNXM2593 -> MNXM8 + MNXM738759 in the cytosol_9. MNXR112435_c9_r, encoded by HLX52_05705.
- MNXM8 + MNXM738759 -> MNXM1 + MNXM10 + MNXM2593 in the cytosol_9. MNXR112435_c9, encoded by HLX52_00680 or HLX52_02855 or HLX52_07050.
- MNXM1 + MNXM10 + MNXM5312 -> MNXM8 + MNXM729378 in the cytosol_9. MNXR109409_c9_r, encoded by HLX52_06360 or HLX52_08160.
- MNXM8 + MNXM729378 -> MNXM1 + MNXM10 + MNXM5312 in the cytosol_9. MNXR109409_c9, encoded by HLX52_06360 or HLX52_08160.
- MNXM1 + MNXM10 + MNXM6216 -> MNXM8 + MNXM5676 in the cytosol_9. MNXR109410_c9_r, encoded by HLX52_01560 or HLX52_08120 or HLX52_08665.